One subsystem of brain_model (sysbiolux/ISB705MetabolicNetworkModeling), a genome-scale metabolic model of Homo sapiens: 6 reactions and 8 genes.

1. "Endo-Beta-N-Acetylglucosaminidase, Lysosomal"
   Water + De-Fuc Form Of Pa6 (Wo Peptide Linkage) => N-Acetyl-D-glucosamine + "De-Fuc, Reducing GlcNac Removed Form Of Pa6 (w/o Peptide Linkage)"  (lysosome)

2. "Sialidase, Lysosomal"
   2 Water + "De-Fuc, Reducing GlcNac Removed Form Of Pa6 (w/o Peptide Linkage)" => 2 N-Acetylneuraminic acid + "De-Fuc, Reducing GlcNac Removed, De-Sia Form Of Pa6 (W/O Peptide Linkage)"  (lysosome)
   Genes: CTSA and GLB1 and GALNS and NEU1

3. "Beta-Galactosidase, Lysosomal"
   2 Water + "De-Fuc, Reducing GlcNac Removed, De-Sia Form Of Pa6 (W/O Peptide Linkage)" => 2 D-Galactose + "De-Fuc, Reducing GlcNac Removed, De-Sia, De-Gal Form Of Pa6 (W/O Peptide Linkage)"  (lysosome)
   Genes: (CTSA and GLB1 and GALNS and NEU1) or (CTSA and GLB1)

4. "Beta-N-Acetylhexosaminidase, Lysosomal"
   2 Water + "De-Fuc, Reducing GlcNac Removed, De-Sia, De-Gal Form Of Pa6 (W/O Peptide Linkage)" => 2 N-Acetyl-D-glucosamine + (a-D-mannosyl)2-b-D-mannosyl-N-acetylglucosamine  (lysosome)
   Genes: HEXA or HEXB or (HEXA and HEXB)

5. "Alpha-Mannosidase, Lysosomal"
   2 Water + (a-D-mannosyl)2-b-D-mannosyl-N-acetylglucosamine => 2 D-Mannose + "Beta-1,4-mannose-N-acetylglucosamine"  (lysosome)
   Genes: MAN2B1

6. "Beta-Mannosidase, Lysosomal"
   Water + "Beta-1,4-mannose-N-acetylglucosamine" => N-Acetyl-D-glucosamine + D-Mannose  (lysosome)
   Genes: MANBA

Genes: MAN2B1, HEXA, HEXB, MANBA, CTSA, GLB1, GALNS, NEU1

Subsystem: N-glycan degradation